Metabolic pathways - Mycolicibacterium phlei (part 5 of 8)
KEGG pathway mphl01100
Organism: Mycolicibacterium phlei (Prokaryotes > Bacteria > Actinomycetota > Mycolicibacterium)
Genes are placed on KEGG's reference pathway by orthology. The organism may not use every step.
Only part of this genome's gene assignments is listed here.

Further reactions
- Propenoyl-CoA <=> Propanoyl-CoA. Propanoyl-CoA + NADP+ <=> Propenoyl-CoA + NADPH + H+ (R00919, EC 1.3.1.-). Catalysed by acrylyl-CoA reductase (NADPH): acuI (MPHLCCUG_01767).
- 2-Methylfumaryl-CoA <=> 3-Methylfumaryl-CoA (R09283, EC 5.4.1.3). Catalysed by 2-methylfumaryl-CoA isomerase: fldA_3 (MPHLCCUG_02140).
- Long-chain acyl-[acyl-carrier protein] + Malonyl-[acyl-carrier protein] => Long-chain 3-oxoacyl-[acyl-carrier protein]. Long-chain acyl-[acyl-carrier protein] + Malonyl-[acyl-carrier protein] <=> Long-chain 3-oxoacyl-[acyl-carrier protein] + CO2 + Acyl-carrier protein (R13258, EC 2.3.1.293). Catalysed by meromycolic acid 3-oxoacyl-[acyl-carrier protein] synthase I: kasA (MPHLCCUG_03392).
- Long-chain (3R)-3-hydroxyacyl-[acyl-carrier protein] => Long-chain trans-2-enoyl-[acyl-carrier protein]. Long-chain (3R)-3-hydroxyacyl-[acyl-carrier protein] <=> Long-chain trans-2-enoyl-[acyl-carrier protein] + H2O (R13260, EC 4.2.1.-). Catalysed by meromycolic acid (3R)-3-hydroxyacyl-[acyl-carrier protein] dehydratase HadB: MPHLCCUG_01194.
- Long-chain trans-2-enoyl-[acyl-carrier protein] => Long-chain acyl-[acyl-carrier protein]. Long-chain acyl-[acyl-carrier protein] + NAD+ <=> Long-chain trans-2-enoyl-[acyl-carrier protein] + NADH + H+ (R13261, EC 1.3.1.118). Catalysed by meromycolic acid enoyl-[acyl-carrier protein] reductase: inhA_1 (MPHLCCUG_02862).
- Very-long-chain acyl-[acyl-carrier protein] + Malonyl-[acyl-carrier protein] => Very-long-chain 3-oxoacyl-[acyl-carrier protein]. Very-long-chain acyl-[acyl-carrier protein] + Malonyl-[acyl-carrier protein] <=> Very-long-chain 3-oxoacyl-[acyl-carrier protein] + CO2 + Acyl-carrier protein (R13262, EC 2.3.1.293). Catalysed by meromycolic acid 3-oxoacyl-[acyl-carrier protein] synthase I: kasA.
- Very-long-chain 3-oxoacyl-[acyl-carrier protein] => Very-long-chain (3R)-3-hydroxyacyl-[acyl-carrier protein]. Very-long-chain (3R)-3-hydroxyacyl-[acyl-carrier protein] + NADP+ <=> Very-long-chain 3-oxoacyl-[acyl-carrier protein] + NADPH + H+ (R13263, EC 1.1.1.-). Catalysed by meromycolic acid 3-oxoacyl-[acyl-carrier protein] reductase: fabG1 (MPHLCCUG_02863).
- Very-long-chain (3R)-3-hydroxyacyl-[acyl-carrier protein] => Very-long-chain trans-2-enoyl-[acyl-carrier protein]. Very-long-chain (3R)-3-hydroxyacyl-[acyl-carrier protein] <=> Very-long-chain trans-2-enoyl-[acyl-carrier protein] + H2O (R13264, EC 4.2.1.-). Catalysed by meromycolic acid (3R)-3-hydroxyacyl-[acyl-carrier protein] dehydratase HadB: MPHLCCUG_01194.
- Very-long-chain trans-2-enoyl-[acyl-carrier protein] => Very-long-chain acyl-[acyl-carrier protein]. Very-long-chain acyl-[acyl-carrier protein] + NAD+ <=> Very-long-chain trans-2-enoyl-[acyl-carrier protein] + NADH + H+ (R13265, EC 1.3.1.118). Catalysed by meromycolic acid enoyl-[acyl-carrier protein] reductase: inhA_1.
- Ultra-long-chain mono-unsaturated acyl-[acyl-carrier protein] + Malonyl-[acyl-carrier protein] <=> Ultra-long-chain mono-unsaturated 3-oxo-fatty acyl-[acyl-carrier protein]. Ultra-long-chain mono-unsaturated acyl-[acyl-carrier protein] + Malonyl-[acyl-carrier protein] <=> Ultra-long-chain mono-unsaturated 3-oxo-fatty acyl-[acyl-carrier protein] + CO2 + Acyl-carrier protein (R13266, EC 2.3.1.293). Catalysed by meromycolic acid 3-oxoacyl-[acyl-carrier protein] synthase I: kasA.
- Ultra-long-chain mono-unsaturated 3-oxo-fatty acyl-[acyl-carrier protein] <=> Ultra-long-chain mono-unsaturated (3R)-3-hydroxyacyl-[acyl-carrier protein]. Ultra-long-chain mono-unsaturated (3R)-3-hydroxyacyl-[acyl-carrier protein] + NADP+ <=> Ultra-long-chain mono-unsaturated 3-oxo-fatty acyl-[acyl-carrier protein] + NADPH + H+ (R13267, EC 1.1.1.-). Catalysed by meromycolic acid 3-oxoacyl-[acyl-carrier protein] reductase: fabG1.
- Ultra-long-chain mono-unsaturated (3R)-3-hydroxyacyl-[acyl-carrier protein] <=> Ultra-long-chain mono-unsaturated trans-2-enoyl-[acyl-carrier protein]. Ultra-long-chain mono-unsaturated (3R)-3-hydroxyacyl-[acyl-carrier protein] <=> Ultra-long-chain mono-unsaturated trans-2-enoyl-[acyl-carrier protein] + H2O (R13268, EC 4.2.1.-). Catalysed by meromycolic acid (3R)-3-hydroxyacyl-[acyl-carrier protein] dehydratase HadB: MPHLCCUG_01194.
- Ultra-long-chain mono-unsaturated trans-2-enoyl-[acyl-carrier protein] <=> Ultra-long-chain mono-unsaturated acyl-[acyl-carrier protein]. Ultra-long-chain mono-unsaturated acyl-[acyl-carrier protein] + NAD+ <=> Ultra-long-chain mono-unsaturated trans-2-enoyl-[acyl-carrier protein] + NADH + H+ (R13269, EC 1.3.1.118). Catalysed by meromycolic acid enoyl-[acyl-carrier protein] reductase: inhA_1.
- Ultra-long-chain di-unsaturated acyl-[acyl-carrier protein] + Malonyl-[acyl-carrier protein] <=> Ultra-long-chain di-unsaturated 3-oxo-fatty acyl-[acyl-carrier protein]. Ultra-long-chain di-unsaturated acyl-[acyl-carrier protein] + Malonyl-[acyl-carrier protein] <=> Ultra-long-chain di-unsaturated 3-oxo-fatty acyl-[acyl-carrier protein] + CO2 + Acyl-carrier protein (R13270, EC 2.3.1.294). Catalysed by meromycolic acid 3-oxoacyl-[acyl-carrier protein] synthase II: kasB_1 (MPHLCCUG_01036), kasB_2 (MPHLCCUG_03393).
- Ultra-long-chain di-unsaturated 3-oxo-fatty acyl-[acyl-carrier protein] <=> Ultra-long-chain di-unsaturated (3R)-3-hydroxyacyl-[acyl-carrier protein]. Ultra-long-chain di-unsaturated (3R)-3-hydroxyacyl-[acyl-carrier protein] + NADP+ <=> Ultra-long-chain di-unsaturated 3-oxo-fatty acyl-[acyl-carrier protein] + NADPH + H+ (R13271, EC 1.1.1.-). Catalysed by meromycolic acid 3-oxoacyl-[acyl-carrier protein] reductase: fabG1.
- Ultra-long-chain di-unsaturated (3R)-3-hydroxyacyl-[acyl-carrier protein] <=> Ultra-long-chain di-unsaturated trans-2-enoyl-[acyl-carrier protein]. Ultra-long-chain di-unsaturated (3R)-3-hydroxyacyl-[acyl-carrier protein] <=> Ultra-long-chain di-unsaturated trans-2-enoyl-[acyl-carrier protein] + H2O (R13272, EC 4.2.1.-). Catalysed by meromycolic acid (3R)-3-hydroxyacyl-[acyl-carrier protein] dehydratase HadB: MPHLCCUG_01194.
- Ultra-long-chain di-unsaturated trans-2-enoyl-[acyl-carrier protein] <=> Ultra-long-chain di-unsaturated acyl-[acyl-carrier protein]. Ultra-long-chain di-unsaturated acyl-[acyl-carrier protein] + NAD+ <=> Ultra-long-chain di-unsaturated trans-2-enoyl-[acyl-carrier protein] + NADH + H+ (R13273, EC 1.3.1.118). Catalysed by meromycolic acid enoyl-[acyl-carrier protein] reductase: inhA_1.
- OPC8-CoA <=> trans-2-Enoyl-OPC8-CoA. OPC8-CoA + FAD <=> trans-2-Enoyl-OPC8-CoA + FADH2 (R07888, EC 1.3.3.6). Catalysed by acyl-CoA oxidase: acrC_10.
- 3-Oxo-OPC8-CoA <=> OPC6-CoA. OPC6-CoA + Acetyl-CoA <=> CoA + 3-Oxo-OPC8-CoA (R07891, EC 2.3.1.16). Catalysed by acetyl-CoA acyltransferase: pcaF_1, fadA_1, fadA_3, fadA_4, fadA_5, fadA_6, pcaF_3.
- OPC6-CoA <=> trans-2-Enoyl-OPC6-CoA. OPC6-CoA + FAD <=> trans-2-Enoyl-OPC6-CoA + FADH2 (R07892, EC 1.3.3.6). Catalysed by acyl-CoA oxidase: acrC_10.
- 3-Oxo-OPC6-CoA <=> OPC4-CoA. OPC4-CoA + Acetyl-CoA <=> CoA + 3-Oxo-OPC6-CoA (R07895, EC 2.3.1.16). Catalysed by acetyl-CoA acyltransferase: pcaF_1, fadA_1, fadA_3, fadA_4, fadA_5, fadA_6, pcaF_3.
- OPC4-CoA <=> trans-2-Enoyl-OPC4-CoA. OPC4-CoA + FAD <=> trans-2-Enoyl-OPC4-CoA + FADH2 (R07896, EC 1.3.3.6). Catalysed by acyl-CoA oxidase: acrC_10.
- 3-Oxo-OPC4-CoA <=> (+)-7-Isojasmonic acid CoA. (+)-7-Isojasmonic acid CoA + Acetyl-CoA <=> CoA + 3-Oxo-OPC4-CoA (R07899, EC 2.3.1.16). Catalysed by acetyl-CoA acyltransferase: pcaF_1, fadA_1, fadA_3, fadA_4, fadA_5, fadA_6, pcaF_3.
- (2S)-Ethylmalonyl-CoA <=> (2R)-Ethylmalonyl-CoA (R09979, EC 5.1.99.1). Catalysed by methylmalonyl-CoA/ethylmalonyl-CoA epimerase: MPHLCCUG_03899.
- 2-Oxoglutarate <=> L-Glutamate. L-Glutamate + NADP+ + H2O <=> 2-Oxoglutarate + Ammonia + NADPH + H+ (R00248, EC 1.4.1.13, 1.4.1.4). Catalysed by glutamate dehydrogenase (NADP+): gdhA (MPHLCCUG_04382); glutamate synthase (NADPH) large chain: gltB_1 (MPHLCCUG_00143), gltB_5 (MPHLCCUG_02792); glutamate synthase (NADPH) small chain: gltB_2 (MPHLCCUG_00144), gltB_4 (MPHLCCUG_02791).
- D-Erythrose 4-phosphate + Glycerone phosphate <=> Sedoheptulose 1,7-bisphosphate. Sedoheptulose 1,7-bisphosphate <=> Glycerone phosphate + D-Erythrose 4-phosphate (R01829, EC 4.1.2.13). Catalysed by fructose-bisphosphate aldolase, class I: fda; fructose-bisphosphate aldolase, class II: fba.
- 5'-Methylthioadenosine <=> S-Methyl-5-thio-D-ribose 1-phosphate. 5'-Methylthioadenosine + Orthophosphate <=> Adenine + S-Methyl-5-thio-D-ribose 1-phosphate (R01402, EC 2.4.2.28). Catalysed by 5'-methylthioadenosine phosphorylase: mtnP (MPHLCCUG_04451); purine-nucleoside/S-methyl-5'-thioadenosine phosphorylase / adenosine deaminase: yfiH.
- Cobalt-sirohydrochlorin <=> Cobalt-factor III. Cobalt-sirohydrochlorin + S-Adenosyl-L-methionine <=> Cobalt-factor III + S-Adenosyl-L-homocysteine (R05808, EC 2.1.1.151). Catalysed by precorrin-2 C20-methyltransferase / precorrin-3B C17-methyltransferase: cobI.
- Cobalt-precorrin 4 <=> Cobalt-precorrin 5A. Cobalt-precorrin 4 + S-Adenosyl-L-methionine <=> Cobalt-precorrin 5A + S-Adenosyl-L-homocysteine (R05810, EC 2.1.1.271). Catalysed by precorrin-4/cobalt-precorrin-4 C11-methyltransferase: cobM.
- Cobalt-precorrin 6 <=> Cobalt-dihydro-precorrin 6. Cobalt-precorrin 6 + NADH + H+ <=> Cobalt-dihydro-precorrin 6 + NAD+ (R05812, EC 1.3.1.106). Catalysed by precorrin-6A/cobalt-precorrin-6A reductase: cobK.
- Cobalt-dihydro-precorrin 6 <=> Cobalt-precorrin 7. Cobalt-dihydro-precorrin 6 + S-Adenosyl-L-methionine <=> Cobalt-precorrin 7 + S-Adenosyl-L-homocysteine + CO2 (R07774, EC 2.1.1.196). Catalysed by precorrin-6B C5,15-methyltransferase / cobalt-precorrin-6B C5,C15-methyltransferase: cobL.
- Cobalt-precorrin 7 <=> Cobalt-precorrin 8. Cobalt-precorrin 7 + S-Adenosyl-L-methionine <=> Cobalt-precorrin 8 + S-Adenosyl-L-homocysteine (R07775, EC 2.1.1.289). Catalysed by precorrin-6B C5,15-methyltransferase / cobalt-precorrin-6B C5,C15-methyltransferase: cobL.
- Cobalt-precorrin 8 <=> Cobyrinate (R05814, EC 5.4.99.60). Catalysed by precorrin-8X/cobalt-precorrin-8 methylmutase: cobH.
- Cobyrinate <=> Cob(II)yrinate a,c diamide. Cobyrinate + 2 L-Glutamine + 2 ATP + 2 H2O <=> Cob(II)yrinate a,c diamide + 2 L-Glutamate + 2 ADP + 2 Orthophosphate (R05815, EC 6.3.5.11). Catalysed by cobyrinic acid a,c-diamide synthase: cobB_1.
- Dolichyl phosphate D-mannose + [Protein]-L-serine <=> (Man)1 (Ser/Thr)1. Dolichyl phosphate D-mannose + [Protein]-L-serine <=> Dolichyl phosphate + G13027 (R07620, EC 2.4.1.109). Catalysed by dolichyl-phosphate-mannose-protein mannosyltransferase: pmt (MPHLCCUG_04390).
- 5-Aminopentanoate <=> 5-Oxopentanoate. 5-Aminopentanoate + 2-Oxoglutarate <=> 5-Oxopentanoate + L-Glutamate (R02274, EC 2.6.1.48). Catalysed by 4-aminobutyrate aminotransferase / (S)-3-amino-2-methylpropionate transaminase / 5-aminovalerate transaminase: puuE_1.
- 5-Oxopentanoate <=> Glutarate. 5-Oxopentanoate + NAD+ + H2O <=> Glutarate + NADH + H+ (R02401, EC 1.2.1.20). Catalysed by succinate-semialdehyde dehydrogenase / glutarate-semialdehyde dehydrogenase: gabD1, gabD_1, davD.
- (S)-2-Hydroxyglutarate <=> 2-Oxoglutarate. (S)-2-Hydroxyglutarate + Quinone <=> 2-Oxoglutarate + Hydroquinone (R12217, EC 1.1.5.13). Catalysed by (S)-2-hydroxyglutarate dehydrogenase: lhgO_1 (MPHLCCUG_02489).
- Glutaryl-CoA <=> Crotonoyl-CoA. Glutaryl-CoA + Electron-transferring flavoprotein <=> Crotonoyl-CoA + Reduced electron-transferring flavoprotein + CO2 (R02488, EC 1.3.8.6). Catalysed by glutaryl-CoA dehydrogenase: acdA_16 (MPHLCCUG_04817).
- L-2-Aminoadipate 6-semialdehyde <=> L-2-Aminoadipate (R13037). Catalysed by L-aminoadipate-semialdehyde dehydrogenase: gabD_2 (MPHLCCUG_01568).
- D-Glycerate <=> 2-Phospho-D-glycerate. D-Glycerate + ATP <=> 2-Phospho-D-glycerate + ADP (R08572, EC 2.7.1.165). Catalysed by glycerate 2-kinase: garK (MPHLCCUG_02169).
- 2-Phosphoglycolate <=> Glycolate. 2-Phosphoglycolate + H2O <=> Glycolate + Orthophosphate (R01334, EC 3.1.3.18). Catalysed by phosphoglycolate phosphatase: MPHLCCUG_03375.
- Glycolate + Oxygen <=> Glyoxylate + Hydrogen peroxide (R00475, EC 1.1.3.15). Catalysed by glycolate dehydrogenase FAD-linked subunit: MPHLCCUG_04004, MPHLCCUG_05088, MPHLCCUG_05089.
- 3-Ketoglutaryl-[acp] methyl ester <=> 3-Hydroxyglutaryl-[acp] methyl ester. 3-Ketoglutaryl-[acp] methyl ester + NADPH + H+ <=> 3-Hydroxyglutaryl-[acp] methyl ester + NADP+ (R10116, EC 1.1.1.100). Catalysed by 3-oxoacyl-[acyl-carrier protein] reductase: fabG_1, bdcA_1, fabG_3, fabG_7, fabG_14, fabG_16, fabG_21, fabG_24.
- 3-Ketopimeloyl-[acp] methyl ester <=> 3-Hydroxypimeloyl-[acp] methyl ester. 3-Ketopimeloyl-[acp] methyl ester + NADPH + H+ <=> 3-Hydroxypimeloyl-[acp] methyl ester + NADP+ (R10120, EC 1.1.1.100). Catalysed by 3-oxoacyl-[acyl-carrier protein] reductase: fabG_1, bdcA_1, fabG_3, fabG_7, fabG_14, fabG_16, fabG_21, fabG_24.
- 2-Methoxy-6-all-trans-polyprenyl-1,4-benzoquinol <=> 5-Methoxy-2-methyl-3-(all-trans-polyprenyl)benzene-1,4-diol. S-Adenosyl-L-methionine + 2-Methoxy-6-all-trans-polyprenyl-1,4-benzoquinol <=> S-Adenosyl-L-homocysteine + 5-Methoxy-2-methyl-3-(all-trans-polyprenyl)benzene-1,4-diol (R09737, EC 2.1.1.201). Catalysed by demethylmenaquinone methyltransferase / 2-methoxy-6-polyprenyl-1,4-benzoquinol methylase: ubiE_1.
- Xylitol <=> D-Xylulose. Xylitol + NAD+ <=> D-Xylulose + NADH + H+ (R01896, EC 1.1.1.14). Catalysed by L-iditol 2-dehydrogenase: gutB_1 (MPHLCCUG_00885), gutB_2 (MPHLCCUG_01560).
- D-Xylulose <=> D-Xylulose 5-phosphate. ATP + D-Xylulose <=> ADP + D-Xylulose 5-phosphate (R01639, EC 2.7.1.17). Catalysed by xylulokinase: xylB_1 (MPHLCCUG_01423), xylB_2 (MPHLCCUG_02584), xylB_3 (MPHLCCUG_02586).
- 2-(1,2-Epoxy-1,2-dihydrophenyl)acetyl-CoA <=> 2-Oxepin-2(3H)-ylideneacetyl-CoA (R09837, EC 5.3.3.18). Catalysed by 2-(1,2-epoxy-1,2-dihydrophenyl)acetyl-CoA isomerase: echA8_5 (MPHLCCUG_01671), paaG_2 (MPHLCCUG_01896), paaG_3 (MPHLCCUG_03364), paaG_6 (MPHLCCUG_04163).
- 3-Oxo-5,6-dehydrosuberyl-CoA <=> 5-Carboxy-2-pentenoyl-CoA. 3-Oxo-5,6-dehydrosuberyl-CoA + CoA <=> 5-Carboxy-2-pentenoyl-CoA + Acetyl-CoA (R09839, EC 2.3.1.223). Catalysed by 2-(1,2-epoxy-1,2-dihydrophenyl)acetyl-CoA isomerase: echA8_5, paaG_2, paaG_3, paaG_6.
- 5-Carboxy-2-pentenoyl-CoA <=> (3S)-3-Hydroxyadipyl-CoA. 5-Carboxy-2-pentenoyl-CoA + H2O <=> (3S)-3-Hydroxyadipyl-CoA (R06942, EC 4.2.1.17). Catalysed by enoyl-CoA hydratase: MPHLCCUG_01989, echA8_11, MPHLCCUG_03658, echA8_17; 3-hydroxyacyl-CoA dehydrogenase / enoyl-CoA hydratase / 3-hydroxybutyryl-CoA epimerase: fadJ.
- (3S)-3-Hydroxyadipyl-CoA <=> 3-Oxoadipyl-CoA. (3S)-3-Hydroxyadipyl-CoA + NAD+ <=> 3-Oxoadipyl-CoA + NADH + H+ (R06941, EC 1.1.1.157, 1.1.1.35). Catalysed by 3-hydroxybutyryl-CoA dehydrogenase: mmgB (MPHLCCUG_03586), fadB2 (MPHLCCUG_04544); 3-hydroxyacyl-CoA dehydrogenase / enoyl-CoA hydratase / 3-hydroxybutyryl-CoA epimerase: fadJ.
- 3-Oxoadipyl-CoA <=> Succinyl-CoA. Succinyl-CoA + Acetyl-CoA <=> CoA + 3-Oxoadipyl-CoA (R00829, EC 2.3.1.16). Catalysed by acetyl-CoA acyltransferase: pcaF_1, fadA_1, fadA_3, fadA_4, fadA_5, fadA_6, pcaF_3.
- Pyruvate <=> L-Alanine. L-Alanine + 2-Oxoglutarate <=> Pyruvate + L-Glutamate (R00258, EC 2.6.1.2). Catalysed by alanine-synthesizing transaminase: alaA (MPHLCCUG_04717).
- (6Z,9Z,12Z,15Z,18Z,21Z)-Tetracosahexaenoyl-CoA => (2E,6Z,9Z,12Z,15Z,18Z,21Z)-Tetracosaheptaenoyl-CoA. (6Z,9Z,12Z,15Z,18Z,21Z)-Tetracosahexaenoyl-CoA + Oxygen <=> (2E,6Z,9Z,12Z,15Z,18Z,21Z)-Tetracosaheptaenoyl-CoA + Hydrogen peroxide (R07934, EC 1.3.3.6). Catalysed by acyl-CoA oxidase: acrC_10.
- (6Z,9Z,12Z,15Z,18Z)-Tetracosapentaenoyl-CoA => (2E,6Z,9Z,12Z,15Z,18Z)-Tetracosahexaenoyl-CoA. (6Z,9Z,12Z,15Z,18Z)-Tetracosapentaenoyl-CoA + Oxygen <=> (2E,6Z,9Z,12Z,15Z,18Z)-Tetracosahexaenoyl-CoA + Hydrogen peroxide (R07950, EC 1.3.3.6). Catalysed by acyl-CoA oxidase: acrC_10.
- Anthraniloyl-CoA <=> 2-Methylquinolin-4-ol. Anthraniloyl-CoA + 2 Malonyl-CoA <=> 2-Methylquinolin-4-ol + 3 CO2 + 3 CoA (R12049, EC 2.3.1.-). Catalysed by acyl carrier protein: mbtL (MPHLCCUG_01840), acpM (MPHLCCUG_03391).
- Indoleglycerol phosphate <=> Indole. Indoleglycerol phosphate <=> Indole + D-Glyceraldehyde 3-phosphate (R02340, EC 4.2.1.20). Catalysed by tryptophan synthase alpha chain: trpA; tryptophan synthase beta chain: trpB_2; tryptophan synthase beta chain: trpB_1.
- Acetate <=> Acetyl-CoA. ATP + Acetate + CoA <=> AMP + Diphosphate + Acetyl-CoA (R00235, EC 6.2.1.1). Catalysed by acetyl-CoA synthetase: acsA_1 (MPHLCCUG_00402), acsA_3 (MPHLCCUG_02499).
- 2-Oxo-3-hydroxy-4-phosphobutanoate <=> O-Phospho-4-hydroxy-L-threonine. O-Phospho-4-hydroxy-L-threonine + 2-Oxoglutarate <=> 2-Oxo-3-hydroxy-4-phosphobutanoate + L-Glutamate (R05085, EC 2.6.1.52). Catalysed by phosphoserine aminotransferase: serC.
- Pyridoxine phosphate <=> Pyridoxal phosphate. Pyridoxine phosphate + Oxygen <=> Hydrogen peroxide + Pyridoxal phosphate (R00278, EC 1.4.3.5). Catalysed by pyridoxamine 5'-phosphate oxidase: pdxH (MPHLCCUG_00808).
- Thiamin monophosphate <=> Thiamine. Thiamin monophosphate + H2O <=> Thiamine + Orthophosphate (R02135, EC 3.1.3.1, 3.1.3.100). Catalysed by alkaline phosphatase: phoA; ribosome biogenesis GTPase / thiamine phosphate phosphatase: rsgA (MPHLCCUG_01666).
- 2-trans,6-trans-Farnesal <=> Farnesoic acid. 2-trans,6-trans-Farnesal + NAD+ + H2O <=> Farnesoic acid + NADH + H+ (R08146, EC 1.2.1.3). Catalysed by aldehyde dehydrogenase (NAD+): calB_1, ald_1, ald_2, geoB_1, MPHLCCUG_02135, ald_3, geoB_2, ald_4, ald_5, MPHLCCUG_03719, aldA, geoB_4.
- Carbamoyl phosphate <=> N-Carbamoyl-L-aspartate. Carbamoyl phosphate + L-Aspartate <=> Orthophosphate + N-Carbamoyl-L-aspartate (R01397, EC 2.1.3.2). Catalysed by aspartate carbamoyltransferase catalytic subunit: pyrB (MPHLCCUG_02943).
- N-Carbamoyl-L-aspartate <=> (S)-Dihydroorotate. (S)-Dihydroorotate + H2O <=> N-Carbamoyl-L-aspartate (R01993, EC 3.5.2.3). Catalysed by dihydroorotase: pyrC (MPHLCCUG_02942).
- (S)-Dihydroorotate <=> Orotate. (S)-Dihydroorotate + Quinone <=> Orotate + Hydroquinone (R01868, EC 1.3.5.2). Catalysed by dihydroorotate dehydrogenase: pyrD (MPHLCCUG_03262).
- Orotate + 5-Phospho-alpha-D-ribose 1-diphosphate <=> Orotidine 5'-phosphate. Orotidine 5'-phosphate + Diphosphate <=> Orotate + 5-Phospho-alpha-D-ribose 1-diphosphate (R01870, EC 2.4.2.10). Catalysed by orotate phosphoribosyltransferase: pyrE_2 (MPHLCCUG_04958).
- 5-Hydroxy-2-oxo-4-ureido-2,5-dihydro-1H-imidazole-5-carboxylate <=> (S)-Allantoin. 5-Hydroxy-2-oxo-4-ureido-2,5-dihydro-1H-imidazole-5-carboxylate <=> (S)-Allantoin + CO2 (R06604, EC 4.1.1.97). Catalysed by 2-oxo-4-hydroxy-4-carboxy-5-ureidoimidazoline decarboxylase: uao (MPHLCCUG_00429).
- (S)-Allantoin <=> Allantoate. (S)-Allantoin + H2O <=> Allantoate (R02425, EC 3.5.2.5). Catalysed by allantoinase: pgdA_2 (MPHLCCUG_00760).
- Allantoate <=> Urea. Allantoate + H2O <=> (S)-Ureidoglycolate + Urea (R02422, EC 3.5.3.4). Catalysed by allantoicase: alc (MPHLCCUG_00761).
- Maleic acid <=> Fumarate (R01087, EC 5.2.1.1). Catalysed by maleate isomerase: maiA (MPHLCCUG_04301).
- L-Threonine <=> 2-Oxobutanoate. L-Threonine <=> 2-Oxobutanoate + Ammonia (R00996, EC 4.3.1.19). Catalysed by threonine dehydratase: tdcB (MPHLCCUG_02445), ilvA (MPHLCCUG_02836).
- L-Cystathionine <=> L-Cysteine. L-Cystathionine + H2O <=> L-Cysteine + Ammonia + 2-Oxobutanoate (R01001, EC 4.4.1.1). Catalysed by cystathionine gamma-lyase: mccB (MPHLCCUG_02066).
- (2R)-3-Sulfolactate <=> 3-Sulfopyruvate. (2R)-3-Sulfolactate + NAD+ <=> 3-Sulfopyruvate + NADH + H+ (R07136, EC 1.1.1.37). Catalysed by malate dehydrogenase: mdh.
- Sedoheptulose 7-phosphate <=> D-glycero-beta-D-manno-Heptose 7-phosphate (R05645, EC 5.3.1.28). Catalysed by D-sedoheptulose 7-phosphate isomerase: gmhA (MPHLCCUG_04119).
- L-Tyrosine <=> 3-(4-Hydroxyphenyl)pyruvate. L-Tyrosine + 2-Oxoglutarate <=> 3-(4-Hydroxyphenyl)pyruvate + L-Glutamate (R00734, EC 2.6.1.9). Catalysed by histidinol-phosphate aminotransferase: pat, cobD.
- Homogentisate <=> 4-Maleylacetoacetate. Homogentisate + Oxygen <=> 4-Maleylacetoacetate (R02519, EC 1.13.11.5). Catalysed by homogentisate 1,2-dioxygenase: hmgA (MPHLCCUG_01762).
- Propanoyl-CoA <=> Propenoyl-CoA. Propanoyl-CoA + Oxygen <=> Propenoyl-CoA + Hydrogen peroxide (R12356, EC 1.3.3.6). Catalysed by acyl-CoA oxidase: acrC_10.
- 3-Oxopropanoate <=> Acetyl-CoA. 3-Oxopropanoate + CoA + NAD+ <=> Acetyl-CoA + CO2 + NADH + H+ (R00705, EC 1.2.1.18, 1.2.1.27). Catalysed by malonate-semialdehyde dehydrogenase (acetylating) / methylmalonate-semialdehyde dehydrogenase: mmsA_1 (MPHLCCUG_01364), mmsA_2 (MPHLCCUG_04433).
- 3-Oxopropanoate <=> Acetyl-CoA. 3-Oxopropanoate + CoA + NADP+ <=> Acetyl-CoA + CO2 + NADPH + H+ (R00706, EC 1.2.1.18). Catalysed by malonate-semialdehyde dehydrogenase (acetylating) / methylmalonate-semialdehyde dehydrogenase: mmsA_1, mmsA_2.
- 2-Hydroxycyclohexane-1-carbonyl-CoA <=> 2-Oxocyclohexane-1-carbonyl-CoA. 2-Hydroxycyclohexane-1-carbonyl-CoA + NAD+ <=> 2-Oxocyclohexane-1-carbonyl-CoA + NADH + H+ (R05582, EC 1.1.1.-). Catalysed by 2-hydroxycyclohexanecarboxyl-CoA dehydrogenase: fabG_13 (MPHLCCUG_03720), tsaC1_1 (MPHLCCUG_03746), fabG_18 (MPHLCCUG_04429), fabG_22 (MPHLCCUG_05002).
- L-Ribulose 5-phosphate <=> D-Xylulose 5-phosphate (R05850, EC 5.1.3.4). Catalysed by L-ribulose-5-phosphate 4-epimerase: ulaF (MPHLCCUG_01558).
- Acetoacetate <=> (R)-3-Hydroxybutanoate. (R)-3-Hydroxybutanoate + NAD+ <=> Acetoacetate + NADH + H+ (R01361, EC 1.1.1.30). Catalysed by 3-hydroxybutyrate dehydrogenase: bdhA (MPHLCCUG_00499).
- L-Serine <=> Pyruvate. L-Serine <=> Pyruvate + Ammonia (R00220, EC 4.3.1.19). Catalysed by threonine dehydratase: tdcB, ilvA.
- 3-Aminopropanal <=> beta-Alanine. 3-Aminopropanal + NAD+ + H2O <=> beta-Alanine + NADH + H+ (R00904, EC 1.2.1.3). Catalysed by aldehyde dehydrogenase (NAD+): calB_1, ald_1, ald_2, geoB_1, MPHLCCUG_02135, ald_3, geoB_2, ald_4, ald_5, MPHLCCUG_03719, aldA, geoB_4.
- 8-Amino-7-(carboxyamino)nonanoate <=> Dethiobiotin. 8-Amino-7-(carboxyamino)nonanoate + ATP <=> Dethiobiotin + ADP + Orthophosphate (R12934, EC 6.3.3.3). Catalysed by dethiobiotin synthetase: bioD.
- 1D-myo-Inositol 3-phosphate <=> myo-Inositol. 1D-myo-Inositol 3-phosphate + H2O <=> myo-Inositol + Orthophosphate (R01187, EC 3.1.3.25). Catalysed by myo-inositol-1(or 4)-monophosphatase: suhB_1 (MPHLCCUG_01425), impA (MPHLCCUG_02806), suhB_2 (MPHLCCUG_03106).
- Agmatine <=> Putrescine. Agmatine + H2O <=> Putrescine + Urea (R01157, EC 3.5.3.11). Catalysed by agmatinase: gbh_1 (MPHLCCUG_02444), gbh_4 (MPHLCCUG_04521), gbh_5 (MPHLCCUG_04927).
- sn-Glycerol 3-phosphate <=> 1-Acyl-sn-glycerol 3-phosphate. sn-Glycerol 3-phosphate + Acyl-CoA <=> 1-Acyl-sn-glycerol 3-phosphate + CoA (R00851, EC 2.3.1.15). Catalysed by glycerol-3-phosphate O-acyltransferase: plsB (MPHLCCUG_03647).
- 1-Acyl-sn-glycerol 3-phosphate <=> Phosphatidate. Phosphatidate + CoA <=> 1-Acyl-sn-glycerol 3-phosphate + Acyl-CoA (R02241, EC 2.3.1.51). Catalysed by 1-acyl-sn-glycerol-3-phosphate acyltransferase: plsC_3 (MPHLCCUG_03312).
- 1,2-Diacyl-sn-glycerol <=> Triacylglycerol. Triacylglycerol + CoA <=> 1,2-Diacyl-sn-glycerol + Acyl-CoA (R02251, EC 2.3.1.20). Catalysed by wax synthase / diacylglycerol O-acyltransferase: MPHLCCUG_01056, tgs3 (MPHLCCUG_01659), MPHLCCUG_03362, MPHLCCUG_03649, MPHLCCUG_03791, tgs1 (MPHLCCUG_04333), MPHLCCUG_04885, tgs2 (MPHLCCUG_05041); diacylglycerol O-acyltransferase / trehalose O-mycolyltransferase / mycolyltransferase Ag85: fbpC_1, fbpB_1, fbpB_2, fbpC_3, fbpB_3.
- 2,5-Dioxopentanoate <=> 2-Oxoglutarate. 2,5-Dioxopentanoate + NADP+ + H2O <=> 2-Oxoglutarate + NADPH + H+ (R00264, EC 1.2.1.3). Catalysed by aldehyde dehydrogenase (NAD+): calB_1, ald_1, ald_2, geoB_1, MPHLCCUG_02135, ald_3, geoB_2, ald_4, ald_5, MPHLCCUG_03719, aldA, geoB_4.
- Sedoheptulose 7-phosphate <=> D-glycero-alpha-D-manno-Heptose 7-phosphate (R09769, EC 5.3.1.28). Catalysed by D-sedoheptulose 7-phosphate isomerase: gmhA.
- Prephenate <=> Phenylpyruvate. Prephenate <=> Phenylpyruvate + H2O + CO2 (R01373, EC 4.2.1.51). Catalysed by prephenate dehydratase: pheA (MPHLCCUG_00181).
- Phenylpyruvate <=> L-Phenylalanine. L-Phenylalanine + 2-Oxoglutarate <=> Phenylpyruvate + L-Glutamate (R00694, EC 2.6.1.9). Catalysed by histidinol-phosphate aminotransferase: pat, cobD.
- 1-Acylglycerol <=> Glycerol. 1-Acylglycerol + H2O <=> Glycerol + Fatty acid (R01351, EC 3.1.1.23). Catalysed by acylglycerol lipase: ytpA (MPHLCCUG_00115).
- Toluene <=> Benzyl alcohol. Benzyl alcohol + 2 Oxidized ferredoxin + H2O <=> Toluene + Oxygen + 2 Reduced ferredoxin + 2 H+ (R02550, EC 1.14.13.-). Catalysed by toluene monooxygenase system protein A: tmoA (MPHLCCUG_04541); toluene monooxygenase system protein B: tmoB (MPHLCCUG_04540); toluene monooxygenase system ferredoxin subunit: tmoC (MPHLCCUG_04539); toluene monooxygenase system protein D: tmoD (MPHLCCUG_04538); toluene monooxygenase system protein E: tmoE (MPHLCCUG_04537).
- Malonyl-CoA <=> 6-Methylsalicylate. Acetyl-CoA + 3 Malonyl-CoA + NADPH + H+ <=> 6-Methylsalicylate + 4 CoA + 3 CO2 + NADP+ + H2O (R07253, EC 2.3.1.165). Catalysed by 6-methylsalicylic acid synthase: ppsA_2 (MPHLCCUG_03492).
- L-Arogenate <=> L-Phenylalanine. L-Arogenate <=> L-Phenylalanine + H2O + CO2 (R00691, EC 4.2.1.51). Catalysed by prephenate dehydratase: pheA.
- L-Glutamate 5-semialdehyde <=> L-Glutamate. L-Glutamate 5-semialdehyde + NADP+ + H2O <=> L-Glutamate + NADPH + H+ (R13148, EC 1.2.1.88). Catalysed by 1-pyrroline-5-carboxylate dehydrogenase: rocA1 (MPHLCCUG_04066).
- O-Acetyl-L-serine + Hydrogen sulfide <=> L-Cysteine. O-Acetyl-L-serine + Hydrogen sulfide <=> L-Cysteine + Acetate (R00897, EC 2.5.1.47). Catalysed by cysteine synthase: sbnA (MPHLCCUG_00384).
- Betaine aldehyde <=> Betaine. Betaine aldehyde + NAD+ + H2O <=> Betaine + NADH + 2 H+ (R02565, EC 1.2.1.8). Catalysed by betaine-aldehyde dehydrogenase: prr_1 (MPHLCCUG_01502), prr_2 (MPHLCCUG_03023).
- Betaine aldehyde <=> Betaine. Betaine aldehyde + NADP+ + H2O <=> Betaine + NADPH + 2 H+ (R02566, EC 1.2.1.8). Catalysed by betaine-aldehyde dehydrogenase: prr_1, prr_2.
- UDP-N-acetyl-D-mannosamine <=> UDP-N-acetyl-D-mannosaminouronate. UDP-N-acetyl-D-mannosamine + 2 NAD+ + H2O <=> UDP-N-acetyl-D-mannosaminouronate + 2 NADH + 2 H+ (R03317, EC 1.1.1.336). Catalysed by UDP-N-acetyl-D-mannosaminuronic acid dehydrogenase: ywqF_2 (MPHLCCUG_01587).
- UDP-alpha-D-galactose <=> UDP-alpha-D-galactofuranose (R00505, EC 5.4.99.9). Catalysed by UDP-galactopyranose mutase: glf (MPHLCCUG_00196).
- Hexadecanoic acid <=> Palmitoyl-CoA. ATP + Hexadecanoic acid + CoA <=> AMP + Palmitoyl-CoA + Diphosphate (R01280, EC 6.2.1.3). Catalysed by long-chain-fatty-acid---CoA ligase: MPHLCCUG_03318, MPHLCCUG_03821, lcfB_11 (MPHLCCUG_04167), baiB_1 (MPHLCCUG_04171).
- Ubiquinone + NADH + H+ => Ubiquinol + NAD+. Ubiquinone + NADH + H+ + 4 H+ <=> Ubiquinol + NAD+ + 4 H+ (R11945, EC 7.1.1.2). Catalysed by NADH-quinone oxidoreductase subunit A: ndhC (MPHLCCUG_01750); NADH-quinone oxidoreductase subunit B: nqo6 (MPHLCCUG_01749); NADH-quinone oxidoreductase subunit C: nuoC1 (MPHLCCUG_01748); NADH-quinone oxidoreductase subunit D: nqo4 (MPHLCCUG_01747); NADH-quinone oxidoreductase subunit E: nuoE (MPHLCCUG_01746); NADH-quinone oxidoreductase subunit F: nqo1 (MPHLCCUG_01745); NADH-quinone oxidoreductase subunit G: nqo3 (MPHLCCUG_01744); NADH-quinone oxidoreductase subunit H: nqo8 (MPHLCCUG_01743); NADH-quinone oxidoreductase subunit I: nqo9 (MPHLCCUG_01742); NADH-quinone oxidoreductase subunit J: nuoJ (MPHLCCUG_01741); NADH-quinone oxidoreductase subunit M: nuoM (MPHLCCUG_01738); NADH-quinone oxidoreductase subunit N: nuoN (MPHLCCUG_01737).
- D-Ribose 5-phosphate <=> 5-Phospho-alpha-D-ribose 1-diphosphate. ATP + D-Ribose 5-phosphate <=> AMP + 5-Phospho-alpha-D-ribose 1-diphosphate (R01049, EC 2.7.6.1). Catalysed by ribose-phosphate pyrophosphokinase: prs (MPHLCCUG_04363).
- D-Ribose 5-phosphate + D-Glyceraldehyde 3-phosphate + L-Glutamine <=> Pyridoxal phosphate. D-Ribose 5-phosphate + D-Glyceraldehyde 3-phosphate + L-Glutamine <=> Pyridoxal phosphate + L-Glutamate + 3 H2O + Orthophosphate (R10089, EC 4.3.3.6). Catalysed by pyridoxal 5'-phosphate synthase pdxS subunit: pdxS (MPHLCCUG_03037); pyridoxal 5'-phosphate synthase pdxT subunit: pdxT (MPHLCCUG_03035).
- 2-Oxoadipate <=> Glutaryl-CoA. 2-Oxoadipate + CoA + NAD+ <=> Glutaryl-CoA + CO2 + NADH + H+ (R01933, EC 1.2.1.-). Catalysed by dihydrolipoyl dehydrogenase: lpdC.
- 3-Oxostearoyl-[acp] <=> (3R)-3-Hydroxyoctadecanoyl-[acyl-carrier protein]. 3-Oxostearoyl-[acp] + NADPH + H+ <=> (3R)-3-Hydroxyoctadecanoyl-[acyl-carrier protein] + NADP+ (R07763, EC 1.1.1.100). Catalysed by 3-oxoacyl-[acyl-carrier protein] reductase: fabG_1, bdcA_1, fabG_3, fabG_7, fabG_14, fabG_16, fabG_21, fabG_24.
- Retinol <=> Retinal. Retinol + NAD+ <=> Retinal + NADH + H+ (R02124, EC 1.1.1.1). Catalysed by S-(hydroxymethyl)glutathione dehydrogenase / alcohol dehydrogenase: MPHLCCUG_00648; alcohol dehydrogenase, propanol-preferring: adhT_1 (MPHLCCUG_02385), adh (MPHLCCUG_04232), MPHLCCUG_05060.
- CoA <=> Acyl-carrier protein. CoA + Apo-[acyl-carrier protein] <=> Adenosine 3',5'-bisphosphate + Acyl-carrier protein (R01625, EC 2.7.8.7). Catalysed by holo-[acyl-carrier protein] synthase: acpS_1 (MPHLCCUG_01227), acpS_2 (MPHLCCUG_03686); enterobactin synthetase component D / holo-[acyl-carrier protein] synthase: npt (MPHLCCUG_03184).
- Pantetheine 4'-phosphate <=> Dephospho-CoA. Dephospho-CoA + H2O <=> Pantetheine 4'-phosphate + AMP (R03036, EC 3.6.1.9). Catalysed by nucleoside triphosphate diphosphatase: mazG (MPHLCCUG_04358).
- Hexadecanoyl-[acp] <=> Hexadecenoyl-[acyl-carrier protein]. Hexadecanoyl-[acp] + 2 Reduced ferredoxin + Oxygen + 2 H+ <=> Hexadecenoyl-[acyl-carrier protein] + 2 Oxidized ferredoxin + 2 H2O (R08161, EC 1.14.19.2). Catalysed by acyl-[acyl-carrier protein] desaturase: desA1_1 (MPHLCCUG_00726), desA1_2 (MPHLCCUG_05145); acyl-[acyl-carrier protein] desaturase: desA2 (MPHLCCUG_04245).
- Acetoacetyl-CoA <=> Acetoacetate. ATP + Acetoacetate + CoA <=> AMP + Diphosphate + Acetoacetyl-CoA (R01357, EC 6.2.1.16). Catalysed by acetoacetyl-CoA synthetase: acsA_2 (MPHLCCUG_00501).
